communityA_1297617_3_modelXA_525362_3_model (LuisSoares/MMinte): Reactions with no subsystem (part 1 of 12)
Organism: Intestinimonas butyriciproducens
1979 reactions and 1047 genes.

1. ATP CMP phosphotransferase (modelA_rxn00364_c0)
   ATP + CMP + H <=> ADP + CDP  (cytosol_0)
   Genes: (fig|1297617.3.peg.634) or (fig|1297617.3.peg.1406)

2. FACOAL160ISO (modelA_rxn05250_c0)
   ATP + CoA + fa6 => PPi + AMP + fa6coa  (cytosol_0)
   Genes: fig|1297617.3.peg.199

3. isohexadecanoyl 1 acylglycerol 3 phosphate O acyltransferase (modelA_rxn10219_c0)
   fa6coa + 1 isohexadecanoyl sn glycerol 3 phosphate => CoA + H + 1 2 diisohexadecanoyl sn glycerol 3 phosphate  (cytosol_0)
   Genes: fig|1297617.3.peg.633

4. isohexadecanoyl phosphatidate cytidylyltransferase (modelA_rxn10225_c0)
   CTP + 1 2 diisohexadecanoyl sn glycerol 3 phosphate <=> PPi + H + CDP 1 2 diisohexadecanoylglycerol  (cytosol_0)
   Genes: fig|1297617.3.peg.1169

5. isohexadecanoyl CDPdiacylglycerol serine O phosphatidyltransferase (modelA_rxn10231_c0)
   L Serine + CDP 1 2 diisohexadecanoylglycerol => CMP + 2 H + Diisohexadecanoylphosphatidylserine  (cytosol_0)
   Genes: fig|1297617.3.peg.2392

6. isohexadecanoyl phosphatidylserine decarboxylase (modelA_rxn10237_c0)
   2 H + Diisohexadecanoylphosphatidylserine <=> CO2 + Diisohexadecanoylphosphatidylethanolamine  (cytosol_0)
   Genes: fig|1297617.3.peg.2391

7. isohexadecanoyl CDPdiacylglycerol sn glycerol 3 phosphate 3 phosphatidyltransferase (modelA_rxn10264_c0)
   Glycerol 3 phosphate + CDP 1 2 diisohexadecanoylglycerol <=> CMP + Diisohexadecanoylphosphatidylglycerophosphate  (cytosol_0)
   Genes: fig|1297617.3.peg.2287

8. 14 methyl pentadecanoyl ACP acyl carrier protein transferase (modelA_rxn05456_c0)
   CoA + 2 H + 14 methyl pentadecanoyl ACP <=> fa6coa + ACP  (cytosol_0)
   Genes: fig|1297617.3.peg.2350

9. Acyl carrier protein acetyltransferase (modelA_rxn05457_c0)
   CoA + Myristoyl ACP <=> Myristoyl CoA + ACP  (cytosol_0)
   Genes: fig|1297617.3.peg.2350

10. myristoyl CoA acetylCoA C myristoyltransferase (modelA_rxn02804_c0)
   Acetyl CoA + Myristoyl CoA <=> CoA + 3 Oxopalmitoyl CoA  (cytosol_0)
   Genes: (fig|1297617.3.peg.2517) or (fig|1297617.3.peg.1524) or (fig|1297617.3.peg.2935) or (fig|1297617.3.peg.2635) or (fig|1297617.3.peg.3396) or (fig|1297617.3.peg.2898) or (fig|1297617.3.peg.2419)

11. S 3 Hydroxyhexadecanoyl CoA NAD oxidoreductase (modelA_rxn03239_c0)
   NAD + S 3 Hydroxyhexadecanoyl CoA <=> NADH + H + 3 Oxopalmitoyl CoA  (cytosol_0)
   Genes: (unknown gene and ((fig|1297617.3.peg.2842) or (fig|1297617.3.peg.2515) or (fig|1297617.3.peg.2902))) or ((fig|1297617.3.peg.2842) or (fig|1297617.3.peg.2515) or (fig|1297617.3.peg.2902))

12. myristoyl 1 acylglycerol 3 phosphate O acyltransferase (modelA_rxn10212_c0)
   H + Myristoyl CoA + 1 tetradecanoyl sn glycerol 3 phosphate => CoA + 1 2 ditetradecanoyl sn glycerol 3 phosphate  (cytosol_0)
   Genes: fig|1297617.3.peg.633

13. CDP diacylglycerol synthetase n C14 0 (modelA_rxn08307_c0)
   CTP + 1 2 ditetradecanoyl sn glycerol 3 phosphate <=> PPi + H + CDP 1 2 ditetradecanoylglycerol  (cytosol_0)
   Genes: fig|1297617.3.peg.1169

14. Phosphatidylserine syntase n C14 0 (modelA_rxn09206_c0)
   L Serine + CDP 1 2 ditetradecanoylglycerol => CMP + 2 H + phosphatidylserine ditetradecanoyl  (cytosol_0)
   Genes: fig|1297617.3.peg.2392

15. Phosphatidylserine decarboxylase n C14 0 (modelA_rxn09198_c0)
   2 H + phosphatidylserine ditetradecanoyl <=> CO2 + phosphatidylethanolamine ditetradecanoyl  (cytosol_0)
   Genes: fig|1297617.3.peg.2391

16. Phosphatidylglycerol synthase n C14 0 (modelA_rxn09109_c0)
   Glycerol 3 phosphate + CDP 1 2 ditetradecanoylglycerol <=> CMP + Phosphatidylglycerophosphate ditetradecanoyl  (cytosol_0)
   Genes: fig|1297617.3.peg.2287

17. stearyl ACP acyl carrier protein transferase (modelA_rxn05459_c0)
   CoA + H + Octodecanoyl ACP <=> strcoa + ACP  (cytosol_0)
   Genes: fig|1297617.3.peg.2350

18. stearoyl 1 acylglycerol 3 phosphate O acyltransferase (modelA_rxn10213_c0)
   H + strcoa + 1 octadecanoyl sn glycerol 3 phosphate => CoA + 1 2 dioctadecanoyl sn glycerol 3 phosphate  (cytosol_0)
   Genes: fig|1297617.3.peg.633

19. CDP diacylglycerol synthetase n C18 0 (modelA_rxn08311_c0)
   CTP + 1 2 dioctadecanoyl sn glycerol 3 phosphate <=> PPi + H + CDP 1 2 dioctadecanoylglycerol  (cytosol_0)
   Genes: fig|1297617.3.peg.1169

20. Phosphatidylserine syntase n C18 0 (modelA_rxn09210_c0)
   L Serine + CDP 1 2 dioctadecanoylglycerol => CMP + 2 H + phosphatidylserine dioctadecanoyl  (cytosol_0)
   Genes: fig|1297617.3.peg.2392

21. Phosphatidylserine decarboxylase n C18 0 (modelA_rxn09202_c0)
   2 H + phosphatidylserine dioctadecanoyl <=> CO2 + phosphatidylethanolamine dioctadecanoyl  (cytosol_0)
   Genes: fig|1297617.3.peg.2391

22. GramPositiveBiomass auto biomass (modelA_biomass0)
   41.2914 ATP + 0.00793966 NAD + 0.00793966 NADP + 0.00793966 CoA + 0.00793966 FAD + 0.00793966 Pyridoxal phosphate + 0.00793966 S Adenosyl L methionine + 0.261005 L Glutamate + 0.00793966 Heme + 0.00793966 Mn2 + 0.409331 Glycine + 0.00793966 Zn2 + 0.267561 L Alanine + 0.0424026 GTP + 0.323695 L Lysine + 0.148326 L Aspartate + 0.00793966 GSH + 0.00793966 Sulfate + 0.193398 L Arginine + 0.0261242 CTP + 0.261005 L Glutamine + 0.216753 L Serine + 0.00793966 TPP + 0.00793966 Cu2 + 0.113498 L Methionine + 0.0282247 UTP + 0.00793966 Ca2 + 0.0544956 L Tryptophan + 0.176189 L Phenylalanine + 41.257 H + 0.11104 L Tyrosine + 0.056954 L Cysteine + 0.00793966 Tetrahydrofolate + 0.00793966 Cl + 0.34746 L Leucine + 0.0111676 dATP + 0.00793966 Putrescine + 0.0819482 L Histidine + 0.161028 L Proline + 0.148326 L Asparagine + 0.00793966 Co2 + 0.307716 L Valine + 0.186842 L Threonine + 0.00793966 Calomide + 0.00793966 10 Formyltetrahydrofolate + 0.00793966 K + 0.00793966 Riboflavin + 0.0157034 dGTP + 0.00793966 Mg + 0.00793966 Spermidine + 0.270429 L Isoleucine + 0.00793966 5 Methyltetrahydrofolate + 0.0157034 dCTP + 0.0111676 TTP + 0.00793966 Siroheme + 0.00180606 Bactoprenyl diphosphate + 0.00793966 Fe2 + 0.00793966 fe3 + 0.00180606 tcam + 0.00793966 ACP + 0.00793966 2 Demethylmenaquinone 8 + 0.00793966 Menaquinone 8 + 0.00858713 phosphatidylethanolamine dioctadecanoyl + 0.00858713 Phosphatidylglycerol dioctadecanoyl + 0.00793966 Ubiquinone 8 + 0.00180606 Peptidoglycan polymer n subunits + 0.00180606 glycerol teichoic acid n45 linked unsubstituted + 0.00180606 glycerol teichoic acid n45 linked D ala substituted + 0.00180606 glycerol teichoic acid n45 linked glucose substituted + 0.00858713 Diisoheptadecanoylphosphatidylethanolamine + 0.00858713 Dianteisoheptadecanoylphosphatidylethanolamine + 0.00858713 Diisoheptadecanoylphosphatidylglycerol + 0.00858713 Dianteisoheptadecanoylphosphatidylglycerol + 0.00180606 Stearoyllipoteichoic acid n24 linked unsubstituted + 0.00180606 Isoheptadecanoyllipoteichoic acid n24 linked unsubstituted + 0.00180606 Anteisoheptadecanoyllipoteichoic acid n24 linked unsubstituted + 0.00180606 Stearoyllipoteichoic acid n24 linked glucose substituted + 0.00180606 Isoheptadecanoyllipoteichoic acid n24 linked glucose substituted + 0.00180606 Anteisoheptadecanoyllipoteichoic acid n24 linked glucose substituted + 0.00180606 Stearoyllipoteichoic acid n24 linked N acetyl D glucosamine + 0.00180606 Isoheptadecanoyllipoteichoic acid n24 linked N acetyl D glucosamine + 0.00180606 Anteisoheptadecanoyllipoteichoic acid n24 linked N acetyl D glucosamine + 0.00180606 Stearoyllipoteichoic acid n24 linked D alanine substituted + 0.00180606 Isoheptadecanoyllipoteichoic acid n24 linked D alanine substituted + 0.00180606 Anteisoheptadecanoyllipoteichoic acid n24 linked D alanine substituted + 0.00858713 Stearoylcardiolipin B subtilis + 0.00858713 Isoheptadecanoylcardiolipin B subtilis + 0.00858713 Anteisoheptadecanoylcardiolipin B subtilis + Protein biosynthesis + DNA replication + RNA transcription => 45.354 H2O + 41.257 ADP + 41.2491 Phosphate + 0.184888 PPi + 0.00793966 Dimethylbenzimidazole + 0.00793966 Cobinamide + Biomass + 0.00793966 apo ACP + 0.00722423 Peptidoglycan polymer n 1 subunits  (cytosol_0)

23. Nicotinate nucleotide dimethylbenzimidazole phospho D ribosyltransferase (modelA_rxn02897_c0)
   Nicotinate ribonucleotide + Dimethylbenzimidazole <=> H + Niacin + alpha Ribazole 5 phosphate  (cytosol_0)
   Genes: fig|1297617.3.peg.1134

24. Nicotinate D ribonucleoside orthophosphate ribosyltransferase (modelA_rxn01647_c0)
   Phosphate + Nicotinate D ribonucleoside <=> H + Niacin + Ribose 1 phosphate  (cytosol_0)
   Genes: fig|1297617.3.peg.903

25. Nicotinate D ribonucleotide diphosphate phosphoribosyltransferase (modelA_rxn01265_c0)
   PPi + Nicotinate ribonucleotide <=> PRPP + Niacin  (cytosol_0)
   Genes: fig|1297617.3.peg.2485

26. IMP diphosphate phospho D ribosyltransferase (modelA_rxn00836_c0)
   PRPP + HYXN => PPi + H + IMP  (cytosol_0)
   Genes: fig|1297617.3.peg.2742

27. IMP L aspartate ligase GDP forming (modelA_rxn00838_c0)
   GTP + L Aspartate + IMP => Phosphate + GDP + 2 H + Adenylosuccinate  (cytosol_0)
   Genes: fig|1297617.3.peg.2677

28. N6 1 2 dicarboxyethylAMP AMP lyase fumarate forming (modelA_rxn00800_c0)
   Adenylosuccinate <=> AMP + Fumarate  (cytosol_0)
   Genes: (fig|1297617.3.peg.425) or (fig|1297617.3.peg.425)

29. 2 Nomega L argininosuccinate arginine lyase fumarate forming (modelA_rxn00802_c0)
   L Argininosuccinate <=> L Arginine + Fumarate  (cytosol_0)
   Genes: fig|1297617.3.peg.656

30. R05465 (modelA_rxn03762_c0)
   L Arginine + Glyceraldehyde3 phosphate <=> Phosphate + H + L N2 2 Carboxyethylarginine  (cytosol_0)
   Genes: (fig|1297617.3.peg.51) or (fig|1297617.3.peg.2182)

31. S malate hydro lyase fumarate forming (modelA_rxn00799_c0)
   L Malate <=> H2O + Fumarate  (cytosol_0)
   Genes: ((fig|1297617.3.peg.3445) or (fig|1297617.3.peg.3446)) or (fig|1297617.3.peg.1403)

32. 1 5 Phosphoribosyl 5 amino 4 N succinocarboxamide imidazole AMP lyase (modelA_rxn03136_c0)
   SAICAR <=> H + Fumarate + AICAR  (cytosol_0)
   Genes: (fig|1297617.3.peg.425) or (fig|1297617.3.peg.425)

33. L Aspartate ammonia lyase (modelA_rxn00347_c0)
   L Aspartate <=> NH3 + Fumarate  (cytosol_0)
   Genes: fig|1297617.3.peg.2966

34. fumarate reductase (modelA_rxn08528_c0)
   Fumarate + 2 Demethylmenaquinol 8 => Succinate + 2 Demethylmenaquinone 8  (cytosol_0)
   Genes: unknown gene

35. R06904 (modelA_rxn04713_c0)
   Succinyl CoA + Naphthyl 2 methyl succinic acid <=> Succinate + Naphthyl 2 methyl succinyl CoA  (cytosol_0)
   Genes: unknown gene and ((fig|1297617.3.peg.2900) or (fig|1297617.3.peg.3523) or (fig|1297617.3.peg.2704) or (fig|1297617.3.peg.715))

36. succinyl CoA acetoacetate CoA transferase (modelA_rxn00290_c0)
   Succinyl CoA + Acetoacetate <=> Succinate + Acetoacetyl CoA  (cytosol_0)
   Genes: (fig|1297617.3.peg.2899) or (((fig|1297617.3.peg.2534) or (fig|1297617.3.peg.2417) or (fig|1297617.3.peg.1517)) and (fig|1297617.3.peg.2418)) or ((fig|1297617.3.peg.1518) or (fig|1297617.3.peg.2533))

37. isocitrate glyoxylate lyase succinate forming (modelA_rxn00336_c0)
   Succinate + Glyoxalate => Isocitrate  (cytosol_0)
   Genes: unknown gene

38. Isocitrate NADP oxidoreductase (modelA_rxn01387_c0)
   NADP + Isocitrate <=> NADPH + H + Oxalosuccinate  (cytosol_0)
   Genes: fig|1297617.3.peg.1409

39. oxalosuccinate carboxy lyase 2 oxoglutarate forming (modelA_rxn00199_c0)
   H + Oxalosuccinate => CO2 + 2 Oxoglutarate  (cytosol_0)
   Genes: fig|1297617.3.peg.1409

40. 5 Amino 2 oxopentanoate 2 oxoglutarate aminotransferase (modelA_rxn02320_c0)
   2 Oxoglutarate + L histidinol phosphate <=> L Glutamate + imidazole acetol phosphate  (cytosol_0)
   Genes: (fig|1297617.3.peg.1125) and unknown gene

41. ATP L glutamate 5 phosphotransferase (modelA_rxn00179_c0)
   ATP + L Glutamate <=> ADP + L Glutamyl 5 phosphate  (cytosol_0)
   Genes: fig|1297617.3.peg.433

42. L glutamate 5 semialdehyde NADP 5 oxidoreductase phosphorylating (modelA_rxn02373_c0)
   NADPH + H + L Glutamyl 5 phosphate => NADP + Phosphate + L Glutamate5 semialdehyde  (cytosol_0)
   Genes: fig|1297617.3.peg.434

43. R03314 (modelA_rxn02374_c0)
   L Glutamate5 semialdehyde => H2O + H + 1 Pyrroline 5 carboxylate  (cytosol_0)
   Genes: unknown gene

44. L Proline NADP 5 oxidoreductase (modelA_rxn00931_c0)
   NADP + L Proline <=> NADPH + 2 H + 1 Pyrroline 5 carboxylate  (cytosol_0)
   Genes: fig|1297617.3.peg.559

45. L Proline NAD 5 oxidoreductase (modelA_rxn00929_c0)
   NAD + L Proline <=> NADH + 2 H + 1 Pyrroline 5 carboxylate  (cytosol_0)
   Genes: fig|1297617.3.peg.559

46. acetyl CoA L glutamate N acetyltransferase (modelA_rxn00192_c0)
   Acetyl CoA + L Glutamate => CoA + H + N Acetyl L glutamate  (cytosol_0)
   Genes: (fig|1297617.3.peg.658) or (fig|1297617.3.peg.3228)

47. N2 Acetyl L ornithine L glutamate N acetyltransferase (modelA_rxn01636_c0)
   L Glutamate + N Acetylornithine <=> Ornithine + N Acetyl L glutamate  (cytosol_0)
   Genes: fig|1297617.3.peg.658

48. L ornithine carboxy lyase putrescine forming (modelA_rxn00470_c0)
   Ornithine + H => CO2 + Putrescine  (cytosol_0)
   Genes: (fig|1297617.3.peg.2947) or (fig|1297617.3.peg.2606)

49. Spermidine synthase (modelA_rxn13085_c0)
   S Adenosyl L methionine + Putrescine => CO2 + 5 Methylthioadenosine + Spermidine  (cytosol_0)
   Genes: unknown gene

50. S adenosyl L methionine S adenosyl L methionine 3 amino 3 carboxypropyltransferase (modelA_rxn00055_c0)
   3 S Adenosyl L methionine <=> 4 H + 3 5 Methylthioadenosine + Nicotianamine  (cytosol_0)
   Genes: (fig|1297617.3.peg.1526) or (fig|1297617.3.peg.1867)

51. S Adenosyl L methionine hydrolase (modelA_rxn00125_c0)
   H + 5 Methylthioadenosine + L Homoserine => H2O + S Adenosyl L methionine  (cytosol_0)
   Genes: unknown gene

52. R07481 (modelA_rxn07312_c0)
   S Adenosyl L methionine + Cycloartenol <=> S Adenosyl homocysteine + H + 24 Methylenecycloartanol  (cytosol_0)
   Genes: fig|1297617.3.peg.14

53. S Adenosyl L methionine tyramine N methyltransferase (modelA_rxn01717_c0)
   S Adenosyl L methionine + Tyramine <=> S Adenosyl homocysteine + H + N Methyltyramine  (cytosol_0)
   Genes: (fig|1297617.3.peg.1132) or (fig|1297617.3.peg.2612)

54. S adenosyl L methionine uroporphyrinogen III C methyltransferase (modelA_rxn05005_c0)
   S Adenosyl L methionine + UroporphyrinogenIII <=> S Adenosyl homocysteine + H + Precorrin 1  (cytosol_0)
   Genes: fig|1297617.3.peg.1152

55. S Adenosyl L methionine zymosterol C methyltransferase (modelA_rxn03063_c0)
   S Adenosyl L methionine + Zymosterol <=> S Adenosyl homocysteine + H + Fecosterol  (cytosol_0)
   Genes: fig|1297617.3.peg.14

56. S adenosyl L methionine precorrin 1 C methyltransferase (modelA_rxn05006_c0)
   S Adenosyl L methionine + Precorrin 1 <=> S Adenosyl homocysteine + Precorrin 2  (cytosol_0)
   Genes: fig|1297617.3.peg.1152

57. S Adenosyl L homocysteine hydrolase (modelA_rxn00141_c0)
   H2O + S Adenosyl homocysteine <=> Homocysteine + Adenosine  (cytosol_0)
   Genes: fig|1297617.3.peg.1498

58. 5 Methyltetrahydrofolate L homocysteine S methyltransferase (modelA_rxn00693_c0)
   Homocysteine + 5 Methyltetrahydrofolate <=> L Methionine + Tetrahydrofolate  (cytosol_0)
   Genes: (fig|1297617.3.peg.2983) or (fig|1297617.3.peg.2982)

59. ATP L methionine S adenosyltransferase (modelA_rxn00126_c0)
   H2O + ATP + L Methionine => Phosphate + PPi + S Adenosyl L methionine + H  (cytosol_0)
   Genes: (fig|1297617.3.peg.2127) or (fig|1297617.3.peg.156)

60. S Adenosyl L methionine unsaturated phospholipid methyltransferase methenylating (modelA_rxn06372_c0)
   S Adenosyl L methionine + Phospholipid olefinic fatty acid <=> S Adenosyl homocysteine + H + Phospholipid methylene fatty acid  (cytosol_0)
   Genes: (fig|1297617.3.peg.2886) or (fig|1297617.3.peg.2880)

61. modelA_rxn03397_c0
   S Adenosyl L methionine + 2 Octaprenyl 6 methoxy 1 4 benzoquinone => S Adenosyl homocysteine + H + 2 Octaprenyl 3 methyl 6 methoxy 1 4 benzoquinone  (cytosol_0)
   Genes: unknown gene

62. 2 Octaprenyl 3 methyl 6 methoxy 1 4 benzoquinone NADPH2 oxygen oxidoreductase (modelA_rxn04139_c0)
   NADPH + O2 + H + 2 Octaprenyl 3 methyl 6 methoxy 1 4 benzoquinone => H2O + NADP + 2 Octaprenyl 3 methyl 5 hydroxy 6 methoxy 1 4 benzoquinone  (cytosol_0)
   Genes: unknown gene

63. R05614 (modelA_rxn11946_c0)
   S Adenosyl L methionine + 2 Octaprenyl 3 methyl 5 hydroxy 6 methoxy 1 4 benzoquinone => S Adenosyl homocysteine + H + Ubiquinone 8  (cytosol_0)
   Genes: unknown gene

64. S adenosylmethione 2 demethylmenaquinone methyltransferase (modelA_rxn10094_c0)
   S Adenosyl L methionine + 2 Demethylmenaquinone 8 => S Adenosyl homocysteine + H + Menaquinone 8  (cytosol_0)
   Genes: unknown gene

65. S adenosyl L methionine 3 all trans octaprenylbenzene 1 2 diol 2 O methyltransferase (modelA_rxn03395_c0)
   S Adenosyl L methionine + 2 Octaprenyl 6 hydroxyphenol => S Adenosyl homocysteine + H + 2 Octaprenyl 6 methoxyphenol  (cytosol_0)
   Genes: unknown gene

66. 2 octaprenyl 6 methoxyphenol hydroxylase (modelA_rxn12224_c0)
   O2 + 2 Octaprenyl 6 methoxyphenol => H2O + 2 Octaprenyl 6 methoxy 1 4 benzoquinone  (cytosol_0)
   Genes: unknown gene

67. RXN0 6974c (modelA_rxn12635_c0)
   H2O + Gly Met <=> Glycine + L Methionine  (cytosol_0)
   Genes: ((fig|1297617.3.peg.771) or (fig|1297617.3.peg.1698)) or (fig|1297617.3.peg.2909) or ((fig|1297617.3.peg.2711) or (fig|1297617.3.peg.1834))

68. RXN0 6987c (modelA_rxn12637_c0)
   H2O + gly asp L <=> Glycine + L Aspartate  (cytosol_0)
   Genes: ((fig|1297617.3.peg.771) or (fig|1297617.3.peg.1698)) or (fig|1297617.3.peg.2909) or ((fig|1297617.3.peg.2711) or (fig|1297617.3.peg.1834))

69. Gly Phe aminopeptidase (modelA_rxn12846_c0)
   H2O + Gly Phe <=> Glycine + L Phenylalanine  (cytosol_0)
   Genes: ((fig|1297617.3.peg.771) or (fig|1297617.3.peg.1698)) or (fig|1297617.3.peg.2909) or ((fig|1297617.3.peg.2711) or (fig|1297617.3.peg.1834))

70. RXN0 6977c (modelA_rxn12641_c0)
   H2O + L alanylglycine <=> Glycine + L Alanine  (cytosol_0)
   Genes: ((fig|1297617.3.peg.771) or (fig|1297617.3.peg.1698)) or (fig|1297617.3.peg.2909) or ((fig|1297617.3.peg.2711) or (fig|1297617.3.peg.1834))

71. 5 10 Methylenetetrahydrofolate glycine hydroxymethyltransferase (modelA_rxn00692_c0)
   H2O + Glycine + 5 10 Methylenetetrahydrofolate <=> L Serine + Tetrahydrofolate  (cytosol_0)
   Genes: fig|1297617.3.peg.295

72. acetyl CoA L serine O acetyltransferase (modelA_rxn00423_c0)
   Acetyl CoA + L Serine => CoA + O Acetyl L serine  (cytosol_0)
   Genes: fig|1297617.3.peg.1478

73. O3 acetyl L serine thiosulfate 2 amino 2 carboxyethyltransferase reducing L cysteine forming (modelA_rxn05733_c0)
   H2S2O3 + O Acetyl L serine + trdrd => Acetate + H + Sulfite + L Cysteine + trdox  (cytosol_0)
   Genes: (fig|1297617.3.peg.1526) or (fig|1297617.3.peg.1867)

74. N Acetyl beta alanine amidohydrolase (modelA_rxn00658_c0)
   H2O + N Acetyl beta alanine <=> Acetate + beta Alanine  (cytosol_0)
   Genes: fig|1297617.3.peg.3433

75. ATP acetate phosphotransferase (modelA_rxn00225_c0)
   ATP + Acetate <=> ADP + Acetylphosphate  (cytosol_0)
   Genes: fig|1297617.3.peg.3499

76. acetyl CoA phosphate acetyltransferase (modelA_rxn00173_c0)
   Phosphate + Acetyl CoA <=> CoA + Acetylphosphate  (cytosol_0)
   Genes: fig|1297617.3.peg.2992

77. diphosphate acetate phosphotransferase (modelA_rxn00230_c0)
   PPi + Acetate <=> Phosphate + Acetylphosphate  (cytosol_0)
   Genes: (fig|1297617.3.peg.2413) or (fig|1297617.3.peg.3650)

78. N Acetyl D glucosamine 6 phosphate amidohydrolase (modelA_rxn01484_c0)
   H2O + N Acetyl D glucosamine 6 phosphate <=> Acetate + D Glucosamine phosphate  (cytosol_0)
   Genes: fig|1297617.3.peg.3433

79. Butanoyl CoA acetate CoA transferase (modelA_rxn00875_c0)
   Acetate + Butyryl CoA <=> Acetyl CoA + Butyrate  (cytosol_0)
   Genes: unknown gene and ((fig|1297617.3.peg.2900) or (fig|1297617.3.peg.3523) or (fig|1297617.3.peg.2704) or (fig|1297617.3.peg.715))

80. Malonyl CoA pyruvate carboxytransferase (modelA_rxn00258_c0)
   Pyruvate + Malonyl CoA <=> Acetyl CoA + Oxaloacetate  (cytosol_0)
   Genes: fig|1297617.3.peg.2104

81. Hexanoyl CoA acetyl CoA C acyltransferase (modelA_rxn03248_c0)
   Acetyl CoA + Hexanoyl CoA <=> CoA + 3 Oxooctanoyl CoA  (cytosol_0)
   Genes: (fig|1297617.3.peg.2517) or (fig|1297617.3.peg.1524) or (fig|1297617.3.peg.2935) or (fig|1297617.3.peg.2635) or (fig|1297617.3.peg.3396) or (fig|1297617.3.peg.2898) or (fig|1297617.3.peg.2419)

82. S hydroxyoctanoyl CoA NAD oxidoreductase (modelA_rxn03246_c0)
   NAD + S Hydroxyoctanoyl CoA <=> NADH + H + 3 Oxooctanoyl CoA  (cytosol_0)
   Genes: (unknown gene and ((fig|1297617.3.peg.2842) or (fig|1297617.3.peg.2515) or (fig|1297617.3.peg.2902))) or ((fig|1297617.3.peg.2842) or (fig|1297617.3.peg.2515) or (fig|1297617.3.peg.2902))

83. acetyl CoA 3 methyl 2 oxobutanoate C acetyltransferase thioester hydrolysing carboxymethyl forming (modelA_rxn00902_c0)
   H2O + Acetyl CoA + 3 Methyl 2 oxobutanoate => CoA + H + 2 Isopropylmalate  (cytosol_0)
   Genes: fig|1297617.3.peg.359

84. 2 Isopropylmalate hydro lyase (modelA_rxn02789_c0)
   2 Isopropylmalate <=> H2O + 2 Isopropylmaleate  (cytosol_0)
   Genes: ((fig|1297617.3.peg.600) or (fig|1297617.3.peg.2879)) or ((fig|1297617.3.peg.2878) or (fig|1297617.3.peg.601)) or (((fig|1297617.3.peg.2878) or (fig|1297617.3.peg.601)) and ((fig|1297617.3.peg.600) or (fig|1297617.3.peg.2879)))

85. 3 Isopropylmalate hydro lyase (modelA_rxn02811_c0)
   3 Isopropylmalate <=> H2O + 2 Isopropylmaleate  (cytosol_0)
   Genes: ((fig|1297617.3.peg.600) or (fig|1297617.3.peg.2879)) or ((fig|1297617.3.peg.2878) or (fig|1297617.3.peg.601)) or (((fig|1297617.3.peg.2878) or (fig|1297617.3.peg.601)) and ((fig|1297617.3.peg.600) or (fig|1297617.3.peg.2879)))

86. acetaldehyde NAD oxidoreductase CoA acetylating (modelA_rxn00171_c0)
   NAD + CoA + Acetaldehyde <=> NADH + Acetyl CoA + H  (cytosol_0)
   Genes: (fig|1297617.3.peg.1274) or (fig|1297617.3.peg.1269) or (fig|1297617.3.peg.3565)

87. Acetyl CoA acetyl CoA C acetyltransferase (modelA_rxn00178_c0)
   2 Acetyl CoA <=> CoA + Acetoacetyl CoA  (cytosol_0)
   Genes: ((fig|1297617.3.peg.2517) or (fig|1297617.3.peg.1524) or (fig|1297617.3.peg.2935) or (fig|1297617.3.peg.2635) or (fig|1297617.3.peg.3396) or (fig|1297617.3.peg.2898) or (fig|1297617.3.peg.2419)) or ((fig|1297617.3.peg.2517) or (fig|1297617.3.peg.1524) or (fig|1297617.3.peg.2935) or (fig|1297617.3.peg.2635) or (fig|1297617.3.peg.3396) or (fig|1297617.3.peg.2898) or (fig|1297617.3.peg.2419))

88. S 3 Hydroxybutanoyl CoA NADP oxidoreductase (modelA_rxn01452_c0)
   NADP + S 3 Hydroxybutyryl CoA <=> NADPH + H + Acetoacetyl CoA  (cytosol_0)
   Genes: ((fig|1297617.3.peg.3172) or (fig|1297617.3.peg.2842) or (fig|1297617.3.peg.2515) or (fig|1297617.3.peg.3635) or (fig|1297617.3.peg.2252) or (fig|1297617.3.peg.41)) or ((fig|1297617.3.peg.3172) or (fig|1297617.3.peg.2842) or (fig|1297617.3.peg.2515) or (fig|1297617.3.peg.3635) or (fig|1297617.3.peg.2252) or (fig|1297617.3.peg.41))

89. S 3 Hydroxybutanoyl CoA NAD oxidoreductase (modelA_rxn01451_c0)
   NAD + S 3 Hydroxybutyryl CoA <=> NADH + H + Acetoacetyl CoA  (cytosol_0)
   Genes: (unknown gene and ((fig|1297617.3.peg.2842) or (fig|1297617.3.peg.2515) or (fig|1297617.3.peg.2902))) or ((fig|1297617.3.peg.2842) or (fig|1297617.3.peg.2515) or (fig|1297617.3.peg.2902))

90. S 3 Hydroxybutanoyl CoA NADP oxidoreductase (modelA_rxn03861_c0)
   NADP + 3 Hydroxybutanoyl CoA <=> NADPH + 2 H + Acetoacetyl CoA  (cytosol_0)
   Genes: (fig|1297617.3.peg.3172) or (fig|1297617.3.peg.2842) or (fig|1297617.3.peg.2515) or (fig|1297617.3.peg.3635) or (fig|1297617.3.peg.2252) or (fig|1297617.3.peg.41)

91. Butanoyl CoA acetoacetate CoA transferase (modelA_rxn00994_c0)
   Butyryl CoA + Acetoacetate <=> Butyrate + Acetoacetyl CoA  (cytosol_0)
   Genes: (fig|1297617.3.peg.2418) or ((fig|1297617.3.peg.2534) or (fig|1297617.3.peg.2417) or (fig|1297617.3.peg.1517))

92. Acetoacetyl CoA acetate CoA transferase (modelA_rxn00990_c0)
   Acetate + Acetoacetyl CoA <=> Acetyl CoA + Acetoacetate  (cytosol_0)
   Genes: unknown gene and ((fig|1297617.3.peg.2900) or (fig|1297617.3.peg.3523) or (fig|1297617.3.peg.2704) or (fig|1297617.3.peg.715))

93. pyruvate ferredoxin oxidoreductase (modelA_rxn05938_c0)
   CO2 + Acetyl CoA + H + Reducedferredoxin <=> CoA + Pyruvate + Oxidizedferredoxin  (cytosol_0)
   Genes: (fig|1297617.3.peg.2613) or (fig|1297617.3.peg.2616) or (fig|1297617.3.peg.2615) or (fig|1297617.3.peg.2614) or (fig|1297617.3.peg.2601)

94. S 2 Methyl 3 oxopropanoyl CoA pyruvate carboxyltransferase (modelA_rxn00678_c0)
   Pyruvate + D methylmalonyl CoA <=> Oxaloacetate + Propionyl CoA  (cytosol_0)
   Genes: fig|1297617.3.peg.2104

95. ITP oxaloacetate carboxy lyase adding ITP phosphoenolpyruvate forming (modelA_rxn00519_c0)
   Oxaloacetate + ITP <=> CO2 + Phosphoenolpyruvate + IDP  (cytosol_0)
   Genes: fig|1297617.3.peg.166

96. ATP pyruvate 2 O phosphotransferase (modelA_rxn00148_c0)
   ATP + Pyruvate <=> ADP + Phosphoenolpyruvate + H  (cytosol_0)
   Genes: fig|1297617.3.peg.264

97. Phosphoenolpyruvate glycerone phosphotransferase (modelA_rxn00745_c0)
   Phosphoenolpyruvate + Glycerone <=> Pyruvate + Glycerone phosphate  (cytosol_0)
   Genes: fig|1297617.3.peg.3033

98. N Acetylneuraminate pyruvate lyase N acetyl D mannosamine forming (modelA_rxn01322_c0)
   Neu5Ac <=> Pyruvate + N Acetyl D mannosamine  (cytosol_0)
   Genes: (fig|1297617.3.peg.2405) or (fig|1297617.3.peg.2405)

99. N D 1 carboxyethyl beta alanine NAD oxidoreductase beta alanine forming (modelA_rxn00655_c0)
   H2O + NAD + beta Alanopine <=> NADH + Pyruvate + H + beta Alanine  (cytosol_0)
   Genes: (fig|1297617.3.peg.15) or (fig|1297617.3.peg.1393)

100. 2 dehydro 3 deoxy D gluconate 6 phosphate D glyceraldehyde 3 phosphate lyase (modelA_rxn03884_c0)
   2 Keto 3 deoxy 6 phosphogluconate <=> Pyruvate + Glyceraldehyde3 phosphate  (cytosol_0)
   Genes: ((fig|1297617.3.peg.2619) or (fig|1297617.3.peg.1770)) and ((fig|1297617.3.peg.2619) or (fig|1297617.3.peg.1770))

101. ATP pyruvate water phosphotransferase (modelA_rxn00147_c0)
   H2O + ATP + Pyruvate => Phosphate + AMP + Phosphoenolpyruvate + 3 H  (cytosol_0)
   Genes: fig|1297617.3.peg.2457

102. ATP pyruvate phosphate phosphotransferase (modelA_rxn00151_c0)
   ATP + Phosphate + Pyruvate <=> PPi + AMP + Phosphoenolpyruvate + 2 H  (cytosol_0)
   Genes: fig|1297617.3.peg.3336

103. 2 phospho D glycerate hydro lyase phosphoenolpyruvate forming (modelA_rxn00459_c0)
   2 Phospho D glycerate <=> H2O + Phosphoenolpyruvate  (cytosol_0)
   Genes: fig|1297617.3.peg.1220

104. Phosphoenolpyruvate UDP N acetyl D glucosamine 1 carboxyvinyl transferase (modelA_rxn00461_c0)
   UDP N acetylglucosamine + Phosphoenolpyruvate <=> Phosphate + UDP N acetylglucosamine enolpyruvate  (cytosol_0)
   Genes: (fig|1297617.3.peg.51) or (fig|1297617.3.peg.2182)

105. UDP N acetylmuramate NADP oxidoreductase (modelA_rxn02285_c0)
   NADP + UDP MurNAc <=> NADPH + H + UDP N acetylglucosamine enolpyruvate  (cytosol_0)
   Genes: fig|1297617.3.peg.751

106. Phosphoenolpyruvate 3 phosphoshikimate 5 O 1 carboxyvinyl transferase (modelA_rxn02476_c0)
   Phosphoenolpyruvate + 3 phosphoshikimate <=> Phosphate + 5 O 1 Carboxyvinyl 3 phosphoshikimate  (cytosol_0)
   Genes: fig|1297617.3.peg.821

107. 5 O 1 Carboxyvinyl 3 phosphoshikimate phosphate lyase chorismate forming (modelA_rxn01255_c0)
   5 O 1 Carboxyvinyl 3 phosphoshikimate => Phosphate + Chorismate  (cytosol_0)
   Genes: fig|1297617.3.peg.822

108. Chorismate pyruvate lyase amino accepting (modelA_rxn00727_c0)
   L Glutamine + Chorismate => Pyruvate + L Glutamate + H + Anthranilate  (cytosol_0)
   Genes: (fig|1297617.3.peg.3221) and (fig|1297617.3.peg.3222)

109. L Serine O sulfate ammonia lyase pyruvate forming (modelA_rxn00382_c0)
   H2O + L Serine O sulfate <=> NH3 + Pyruvate + Sulfate + H  (cytosol_0)
   Genes: fig|1297617.3.peg.101

110. 3 sulfolactate bisulfite lyase (modelA_rxn07449_c0)
   3 Sulfolactate <=> Pyruvate + Sulfite  (cytosol_0)
   Genes: fig|1297617.3.peg.279

111. pyruvate thiamin diphosphate acetaldehydetransferase decarboxylating (modelA_rxn00011_c0)
   Pyruvate + TPP + H => CO2 + 2 Hydroxyethyl ThPP  (cytosol_0)
   Genes: (fig|1297617.3.peg.1418) and (fig|1297617.3.peg.1419)

112. 2 Acetolactate pyruvate lyase carboxylating (modelA_rxn02185_c0)
   TPP + ALCTT <=> Pyruvate + 2 Hydroxyethyl ThPP  (cytosol_0)
   Genes: (fig|1297617.3.peg.1418) and (fig|1297617.3.peg.1419)

113. 4 hydroxy 2 oxoglutarate glyoxylate lyase pyruvate forming (modelA_rxn00328_c0)
   4 Hydroxy 2 oxoglutarate <=> Pyruvate + Glyoxalate  (cytosol_0)
   Genes: (((fig|1297617.3.peg.2619) or (fig|1297617.3.peg.1770)) and ((fig|1297617.3.peg.2619) or (fig|1297617.3.peg.1770))) or ((fig|1297617.3.peg.2619) or (fig|1297617.3.peg.1770))

114. 1 Deoxy D xylulose 5 phosphate pyruvate lyase carboxylating (modelA_rxn03909_c0)
   Pyruvate + H + Glyceraldehyde3 phosphate => CO2 + 1 deoxy D xylulose5 phosphate  (cytosol_0)
   Genes: fig|1297617.3.peg.539

115. 1 Deoxy D xylulose 5 phosphate isomeroreductase (modelA_rxn03958_c0)
   NADP + 2 C methyl D erythritol4 phosphate <=> NADPH + H + 1 deoxy D xylulose5 phosphate  (cytosol_0)
   Genes: fig|1297617.3.peg.1170

116. thiazole phosphate synthesis (modelA_rxn09310_c0)
   ATP + L Tyrosine + L Cysteine + 1 deoxy D xylulose5 phosphate => H2O + CO2 + PPi + AMP + L Alanine + 2 H + 4 Methyl 5 2 phosphoethyl thiazole + 4 Hydroxy benzylalcohol  (cytosol_0)
   Genes: unknown genes and ((fig|1297617.3.peg.626) or (fig|1297617.3.peg.466) or (fig|1297617.3.peg.2193) or (fig|1297617.3.peg.1862)) and unknown genes

117. methionyl aminopeptidase (modelA_rxn12644_c0)
   H2O + ala L Thr L <=> L Alanine + L Threonine  (cytosol_0)
   Genes: ((fig|1297617.3.peg.771) or (fig|1297617.3.peg.1698)) or (fig|1297617.3.peg.2909) or ((fig|1297617.3.peg.2711) or (fig|1297617.3.peg.1834))

118. RXN0 6976c (modelA_rxn12639_c0)
   H2O + Ala Gln <=> L Alanine + L Glutamine  (cytosol_0)
   Genes: ((fig|1297617.3.peg.771) or (fig|1297617.3.peg.1698)) or (fig|1297617.3.peg.2909) or ((fig|1297617.3.peg.2711) or (fig|1297617.3.peg.1834))

119. UDP N acetylmuramate L alanine ligase ADP forming (modelA_rxn02286_c0)
   ATP + L Alanine + UDP MurNAc => ADP + Phosphate + H + UDP N acetylmuramoyl L alanine  (cytosol_0)
   Genes: fig|1297617.3.peg.208

120. UDP N acetylmuramoyl L alanine D glutamate ligaseADP forming (modelA_rxn02008_c0)
   ATP + D Glutamate + UDP N acetylmuramoyl L alanine => ADP + Phosphate + H + UDP N acetylmuramoyl L alanyl D glutamate  (cytosol_0)
   Genes: fig|1297617.3.peg.571

121. UDP N acetylmuramoyl L alanyl D glutamate L lysine gamma ligase ADP forming (modelA_rxn02009_c0)
   ATP + L Lysine + UDP N acetylmuramoyl L alanyl D glutamate <=> ADP + Phosphate + H + UDP N acetylmuramoyl L alanyl D glutamyl L lysine  (cytosol_0)
   Genes: fig|1297617.3.peg.246

122. UDP N acetylmuramoyl L alanyl D glutamate L meso 2 6 diaminoheptanedioate gamma ligase ADP forming (modelA_rxn02011_c0)
   ATP + meso 2 6 Diaminopimelate + UDP N acetylmuramoyl L alanyl D glutamate => ADP + Phosphate + H + UDP N acetylmuramoyl L alanyl D gamma glutamyl meso 2 6 diaminopimelate  (cytosol_0)
   Genes: (fig|1297617.3.peg.55) or (fig|1297617.3.peg.3527)

123. UDP N acetylmuramoyl L alanyl D glutamyl meso 2 6 diaminoheptanedioate D alanyl D alanine ligaseADP forming (modelA_rxn03164_c0)
   ATP + Ala + UDP N acetylmuramoyl L alanyl D gamma glutamyl meso 2 6 diaminopimelate => ADP + Phosphate + H + UDP N acetylmuramoyl L alanyl D glutamyl 6 carboxy L lysyl D alanyl D alanine  (cytosol_0)
   Genes: unknown gene

124. UDP N acetylmuramoyl L alanyl gamma D glutamyl meso 2 6 diaminopimeloyl D alanyl D alanine undecaprenyl phosphate phospho N acetylmuramoyl pentapeptide transferase (modelA_rxn03904_c0)
   Undecaprenylphosphate + UDP N acetylmuramoyl L alanyl D glutamyl 6 carboxy L lysyl D alanyl D alanine <=> UMP + Undecaprenyl diphospho N acetylmuramoyl L alanyl D glutamyl meso 2 6 diaminopimeloyl D alanyl D alanine  (cytosol_0)
   Genes: fig|1297617.3.peg.54

125. dATP uridine 5 phosphotransferase (modelA_rxn01129_c0)
   dATP + Uridine <=> H + UMP + dADP  (cytosol_0)
   Genes: fig|1297617.3.peg.1244

126. UDPMurAcoyl L Ala D gamma Glu L Lys D Ala D Ala undecaprenyl phosphate phospho N acetylmuramoyl pentapeptide transferase (modelA_rxn03903_c0)
   Undecaprenylphosphate + UDPMurAcoyl L Ala D gamma Glu L Lys D Ala D Ala <=> UMP + MurAcoyl L Ala D gamma Glu L Lys D Ala D Ala diphospho undecaprenol  (cytosol_0)
   Genes: fig|1297617.3.peg.54

127. dTTP uridine 5 phosphotransferase (modelA_rxn01516_c0)
   Uridine + TTP <=> H + UMP + dTDP  (cytosol_0)
   Genes: fig|1297617.3.peg.1244

128. Uridine 5 monophosphate phosphohydrolase (modelA_rxn00708_c0)
   H2O + UMP => Phosphate + Uridine  (cytosol_0)
   Genes: (fig|1297617.3.peg.2229) or (fig|1297617.3.peg.2230) or (fig|1297617.3.peg.742)

129. UTP uridine 5 phosphotransferase (modelA_rxn00712_c0)
   UTP + Uridine <=> UDP + H + UMP  (cytosol_0)
   Genes: fig|1297617.3.peg.1244

130. UDP galactose undecaprenyl phosphate galactose phosphotransferase (modelA_rxn01119_c0)
   UDP galactose + Undecaprenylphosphate <=> UMP + alpha D Galactosyl diphosphoundecaprenol  (cytosol_0)
   Genes: fig|1297617.3.peg.868

131. dGTP uridine 5 phosphotransferase (modelA_rxn01370_c0)
   dGTP + Uridine <=> H + UMP + dGDP  (cytosol_0)
   Genes: fig|1297617.3.peg.1244

132. GTP uridine 5 phosphotransferase (modelA_rxn00713_c0)
   GTP + Uridine <=> GDP + H + UMP  (cytosol_0)
   Genes: (fig|1297617.3.peg.1244) or (fig|1297617.3.peg.3518)

133. ATP UMP phosphotransferase (modelA_rxn00119_c0)
   ATP + H + UMP <=> ADP + UDP  (cytosol_0)
   Genes: (fig|1297617.3.peg.772) or (fig|1297617.3.peg.617)

134. ATP uridine 5 phosphotransferase (modelA_rxn00709_c0)
   ATP + Uridine <=> ADP + H + UMP  (cytosol_0)
   Genes: (fig|1297617.3.peg.1244) or (fig|1297617.3.peg.3518)

135. dCTP uridine 5 phosphotransferase (modelA_rxn01674_c0)
   Uridine + dCTP <=> H + UMP + dCDP  (cytosol_0)
   Genes: fig|1297617.3.peg.1244

136. dUTP uridine 5 phosphotransferase (modelA_rxn01679_c0)
   Uridine + dUTP <=> H + UMP + dUDP  (cytosol_0)
   Genes: fig|1297617.3.peg.1244

137. ITP uridine 5 phosphotransferase (modelA_rxn00715_c0)
   ITP + Uridine <=> H + IDP + UMP  (cytosol_0)
   Genes: (fig|1297617.3.peg.1244) or (fig|1297617.3.peg.3518)

138. ITP cytidine 5 phosphotransferase (modelA_rxn00707_c0)
   ITP + Cytidine <=> CMP + H + IDP  (cytosol_0)
   Genes: (fig|1297617.3.peg.634) or (fig|1297617.3.peg.1406)

139. dUTP cytidine 5 phosphotransferase (modelA_rxn01706_c0)
   dUTP + Cytidine <=> CMP + H + dUDP  (cytosol_0)
   Genes: fig|1297617.3.peg.1244

140. ATP dUMP phosphotransferase (modelA_rxn01517_c0)
   ATP + H + dUMP <=> ADP + dUDP  (cytosol_0)
   Genes: fig|1297617.3.peg.617

141. ATP dCMP phosphotransferase (modelA_rxn01219_c0)
   ATP + H + dCMP <=> ADP + dCDP  (cytosol_0)
   Genes: (fig|1297617.3.peg.634) or (fig|1297617.3.peg.1406)

142. dCTP cytidine 5 phosphotransferase (modelA_rxn01705_c0)
   dCTP + Cytidine <=> CMP + H + dCDP  (cytosol_0)
   Genes: fig|1297617.3.peg.1244

143. ATP dGMP phosphotransferase (modelA_rxn01509_c0)
   ATP + H + dGMP <=> ADP + dGDP  (cytosol_0)
   Genes: (fig|1297617.3.peg.617) or (fig|1297617.3.peg.617)

144. dGTP cytidine 5 phosphotransferase (modelA_rxn01510_c0)
   dGTP + Cytidine <=> CMP + H + dGDP  (cytosol_0)
   Genes: fig|1297617.3.peg.1244

145. Uridine phosphate alpha D ribosyltransferase (modelA_rxn01366_c0)
   Phosphate + Uridine <=> Uracil + Ribose 1 phosphate  (cytosol_0)
   Genes: (fig|1297617.3.peg.3181) or (fig|1297617.3.peg.2993)

146. uracil hydro lyase adding D ribose 5 phosphatepseudouridine 5 phosphate forming (modelA_rxn00776_c0)
   Uracil + ribose 5 phosphate => H2O + Pseudouridine 5 phosphate  (cytosol_0)
   Genes: ((fig|1297617.3.peg.678) and (fig|1297617.3.peg.29)) or unknown genes and (fig|1297617.3.peg.3278) and ((fig|1297617.3.peg.2558) or (fig|1297617.3.peg.190)) and (fig|1297617.3.peg.637) and (fig|1297617.3.peg.1192))

147. UMP diphosphate phospho alpha D ribosyltransferase (modelA_rxn00711_c0)
   Uracil + PRPP => PPi + H + UMP  (cytosol_0)
   Genes: (fig|1297617.3.peg.3203) and unknown gene

148. deoxyuridine orthophosphate 2 deoxy D ribosyltransferase (modelA_rxn01799_c0)
   Phosphate + Deoxyuridine <=> Uracil + deoxyribose 1 phosphate  (cytosol_0)
   Genes: fig|1297617.3.peg.903